Desulfovibrio_1 (cgj-tang/MAMBO_MCMC_run): Alanine, aspartate and glutamate metabolism
Organism: Nitratidesulfovibrio vulgaris DP4
14 reactions and 26 genes.
The model file names no subsystems; reactions are grouped by the subsystem or pathway that their identifiers have in BiGG, VMH, KEGG or MetaCyc, so a group may be only a fragment of its pathway.

1. L-Aspartic acid:oxygen oxidoreductase (deaminating) (rxn00262_c0), EC 1.4.3.16, 1.4.3.2
   H2O + O2 + L-Aspartate -> NH3 + H2O2 + Oxaloacetate  (cytosol_0)
   Genes: (fig|391774.8.peg.1554) or (fig|391774.8.peg.446)

2. L-Aspartate:2-oxoglutarate aminotransferase (rxn00260_c0), EC 2.6.1.1
   2-Oxoglutarate + L-Aspartate <-> L-Glutamate + Oxaloacetate  (cytosol_0)
   Genes: (fig|391774.8.peg.321) or (fig|391774.8.peg.2780) or (fig|391774.8.peg.2363) or (fig|391774.8.peg.3152)

3. L glutamine D fructose 6 phosphate isomerase deaminating (rxn00555_c0), EC 2.6.1.16
   L-Glutamine + D-fructose-6-phosphate <-> L-Glutamate + D-Glucosamine phosphate  (cytosol_0)
   Genes: fig|391774.8.peg.387

4. S 1 pyrroline 5 carboxylate NAD oxidoreductase (rxn00503_c0), EC 1.5.1.12
   2 H2O + NAD + 1-Pyrroline-5-carboxylate <-> NADH + L-Glutamate + H+  (cytosol_0)
   Genes: fig|391774.8.peg.228

5. L-Glutamate:ammonia ligase (ADP-forming) (rxn00187_c0), EC 6.3.1.2
   ATP + NH3 + L-Glutamate -> ADP + Phosphate + L-Glutamine + H+  (cytosol_0)
   Genes: (fig|391774.8.peg.2017) or (fig|391774.8.peg.166)

6. L-aspartate:L-glutamine amido-ligase (AMP-forming) (rxn00416_c0), EC 6.3.5.4
   H2O + ATP + L-Aspartate + L-Glutamine -> PPi + AMP + L-Glutamate + 2 H+ + L-Asparagine  (cytosol_0)
   Genes: (fig|391774.8.peg.523) or (fig|391774.8.peg.85)

7. L-Glutamate:NADP+ oxidoreductase (transaminating) (rxn00085_c0), EC 1.4.1.13
   NADP + 2 L-Glutamate <-> NADPH + 2-Oxoglutarate + L-Glutamine + H+  (cytosol_0)
   Genes: ((fig|391774.8.peg.258) or (fig|391774.8.peg.1587)) and ((fig|391774.8.peg.259) or (fig|391774.8.peg.1540) or (fig|391774.8.peg.2520))

8. L-Glutamine amidohydrolase (rxn00189_c0), EC 3.5.1.2, 3.5.1.38, 6.3.5.4
   H2O + L-Glutamine -> NH3 + L-Glutamate  (cytosol_0)
   Genes: fig|391774.8.peg.1730

9. L-Alanine:glyoxylate aminotransferase (rxn00272_c0), EC 2.6.1.44
   L-Alanine + Glyoxalate <-> Pyruvate + Glycine  (cytosol_0)
   Genes: (fig|391774.8.peg.418) and (fig|391774.8.peg.418)

10. L-Alanine:NAD+ oxidoreductase (deaminating) (rxn00278_c0), EC 1.4.1.1
   H2O + NAD + L-Alanine <-> NADH + NH3 + Pyruvate + H+  (cytosol_0)
   Genes: (fig|391774.8.peg.2613) or (fig|391774.8.peg.260)

11. Carbon dioxide ammonia ligase ADP forming carbamate phosphorylating (rxn00113_c0), EC 6.3.4.16, 6.3.4.16-
   H2O + 2 ATP + CO2 + NH3 <-> 2 ADP + Phosphate + 3 H+ + Carbamoylphosphate  (cytosol_0)
   Genes: fig|391774.8.peg.1716

12. L-Citrulline:L-aspartate ligase (AMP-forming) (rxn01434_c0), EC 6.3.4.5
   ATP + L-Aspartate + Citrulline <-> PPi + AMP + 2 H+ + L-Argininosuccinate  (cytosol_0)
   Genes: fig|391774.8.peg.2112

13. 2 Nomega L argininosuccinate arginine lyase fumarate forming (rxn00802_c0), EC 4.3.2.1
   L-Argininosuccinate <-> L-Arginine + Fumarate  (cytosol_0)
   Genes: fig|391774.8.peg.2113

14. L-Aspartate ammonia-lyase (rxn00347_c0), EC 3.5.1.38, 4.3.1.1
   L-Aspartate <-> NH3 + Fumarate  (cytosol_0)
   Genes: (fig|391774.8.peg.1495) or (fig|391774.8.peg.1593)

Genes: fig|391774.8.peg.1554, fig|391774.8.peg.446, fig|391774.8.peg.523, fig|391774.8.peg.85, fig|391774.8.peg.2113, fig|391774.8.peg.418, fig|391774.8.peg.387, fig|391774.8.peg.228, fig|391774.8.peg.2017, fig|391774.8.peg.166, fig|391774.8.peg.1716, fig|391774.8.peg.1730, fig|391774.8.peg.2613, fig|391774.8.peg.260, fig|391774.8.peg.321, fig|391774.8.peg.2780, fig|391774.8.peg.2363, fig|391774.8.peg.3152, fig|391774.8.peg.2112, fig|391774.8.peg.258, fig|391774.8.peg.1587, fig|391774.8.peg.259, fig|391774.8.peg.1540, fig|391774.8.peg.2520, fig|391774.8.peg.1495, fig|391774.8.peg.1593